One subsystem of EMBL GEMs Clostridium papyrosolvens DSM 2782, a genome-scale metabolic model of Clostridium papyrosolvens DSM 2782: 12 reactions and 1 gene.
The model file names no subsystems; reactions are grouped by the subsystem or pathway that their identifiers have in BiGG, VMH, KEGG or MetaCyc, so a group may be only a fragment of its pathway.

1. 3-methylbutanoic acid transport via diffusion (extracellular to periplasm)
   3-Methylbutanoic acid [extracellular space] <=> 3-Methylbutanoic acid [periplasm]
   Genes: WP_004619731.1

2. 4-Hydroxybenzoate transport (extracellular)
   4-Hydroxybenzoate [extracellular space] <=> 4-Hydroxybenzoate [periplasm]
   Genes: WP_004619731.1

3. Arsenate transporter (extracellular to periplasm)
   Arsenate [extracellular space] <=> Arsenate [periplasm]
   Genes: WP_004619731.1

4. Butanol transport via diffusion (extracellular to periplasm)
   Butanol [extracellular space] <=> Butanol [periplasm]
   Genes: WP_004619731.1

5. Catechol transport via diffusion  extracellular to periplasm
   Catechol [extracellular space] <=> Catechol [periplasm]

6. Cromate transport via diffusion (extracellular to periplasm)
   Chromate [extracellular space] <=> Chromate [periplasm]
   Genes: WP_004619731.1

7. Fe-enterobactin transport via ton system (extracellular)
   Fe-enterobactin [extracellular space] + H+ [periplasm] => H+ [cytosol] + Fe-enterobactin [periplasm]

8. Guanine transport via diffusion (extracellular to periplasm)
   Guanine [extracellular space] <=> Guanine [periplasm]
   Genes: WP_004619731.1

9. 4-hydroxyphenylacetate transport via diffusion (extracellular to periplasm)
   4-Hydroxyphenylacetate [extracellular space] <=> 4-Hydroxyphenylacetate [periplasm]

10. Nitrogen exchange, diffusion (extra-organism to periplasm)
   Nitrogen [extracellular space] <=> Nitrogen [periplasm]
   Genes: WP_004619731.1

11. Protoheme transport irreversible out via diffusion (periplasm to extracellular)
   Protoheme [periplasm] => Protoheme [extracellular space]

12. Toluene  outer membrane porin transport
   Toluene [extracellular space] <=> Toluene [periplasm]
   Genes: WP_004619731.1

Subsystem: Transport, Outer Membrane